AGORA2 Mycobacterium avium subsp avium ATCC 25291: Biotin metabolism
Organism: Mycobacterium avium subsp avium ATCC 25291
6 reactions and 9 genes.
Reactions are grouped by the subsystem they have in other AGORA2 strains.

- L-alanine + proton + Pimeloyl-CoA <-> 8-Amino-7-oxononanoate + Carbon dioxide + Coenzyme A in the cytoplasm. 8-amino-7-oxononanoate synthase (EC 2.3.1.47), encoded by g.2261.peg.1679 or g.2261.peg.1705.
- 8-Amino-7-oxononanoate + S-Adenosyl-L-methionine <-> S-Adenosyl-4-methylthio-2-oxobutanoate + 7,8-Diaminononanoate in the cytoplasm. adenosylmethionine-8-amino-7-oxononanoate transaminase (EC 2.6.1.62), encoded by 553481.3.peg.2626.
- ATP + Carbon dioxide + 7,8-Diaminononanoate -> ADP + Dethiobiotin + 3 proton + hydrogenphosphate in the cytoplasm. dethiobiotin synthase (EC 6.3.3.3), encoded by 553481.3.peg.2623.
- S-Adenosyl-L-methionine + Dethiobiotin + Sulfur -> Biotin + 5-Deoxyadenosine + proton + L-methionine in the cytoplasm. Biotin synthase (EC 2.8.1.6), encoded by 553481.3.peg.2615.
- L-alanine + proton + Pimeloyl-ACP <-> 8-Amino-7-oxononanoate + acyl carrier protein + Carbon dioxide in the cytoplasm. 8-amino-7-oxononanoate synthase (pimeloyl-ACP) (EC 2.3.1.47), encoded by 553481.3.peg.2624 or 553481.3.peg.2625.
- Holocarboxylase (biotin covalent bound to Lys residue of apoC) + ATP + Bicarbonate -> ADP + Carboxybiotin-carboxyl-carrier protein + proton + hydrogenphosphate in the cytoplasm. biotin-carboxyl-carrier-protein:carbon-dioxide ligase (ADP-forming), encoded by unknown gene and (g.2261.peg.617 or g.2261.peg.2433) and unknown gene and (g.2261.peg.617 or g.2261.peg.2433).